Drug metabolism in Homo sapiens (part 4 of 4)
Subsystem of blankName (saracardoso/Metabolic_Models), a genome-scale metabolic model of Homo sapiens. It holds 572 reactions and 55 genes.

425. spontaneous conversion of atorvastatin ether glucuronide (G1) to atorvastatin-acid (MAR12512)
   2 H2O + atorvastatin-ether-glucuronide -G1 => 2 glucuronate + atorvastatin-acid  (endoplasmic reticulum)
   Evidence: PMID 17470524 Closed in the default model.

426. passive diffusion of atorvastatin lactone into hepatocytes (MAR12522)
   atorvastatin-lactone [extracellular] <=> atorvastatin-lactone [cytosol]
   Evidence: PMID 21710988, 14531725

427. efflux of atorvastatin lactone by P-gp from the enterocytes into lumen (MAR12523), EC 3.6.3.44
   ATP [cytosol] + H2O [cytosol] + atorvastatin-lactone [cytosol] => ADP [cytosol] + H+ [cytosol] + Pi [cytosol] + atorvastatin-lactone [extracellular]
   Genes: ABCB1
   Evidence: PMID 15616150

428. uptake of atorvastatin-lactone into hepatocytes (MAR12518)
   HCO3- [cytosol] + atorvastatin-lactone [extracellular] => HCO3- [extracellular] + atorvastatin-lactone [cytosol]
   Genes: SLCO1B1 or SLCO2B1 Closed in the default model.

429. ATVLACitr (MAR13010)
   atorvastatin-lactone [cytosol] => atorvastatin-lactone [endoplasmic reticulum] Closed in the default model.

430. passive diffusion of atorvastatin into enterocytes (MAR12513)
   atorvastatin-acid [extracellular] => atorvastatin-acid [cytosol]
   Evidence: PMID 21710988, 14531725 Closed in the default model.

431. excretion of carboxy-gliclazide into bile (MAR12530)
   ATP [cytosol] + H2O [cytosol] + carboxy-gliclazide [cytosol] => ADP [cytosol] + H+ [cytosol] + Pi [cytosol] + carboxy-gliclazide [extracellular]
   Evidence: PMID 1794262 Closed in the default model.

432. oxidation of methyl-hydroxy-gliclazide to carboxy-gliclazide in hepatocytes (MAR12531)
   O2 + Methyl-hydroxy-gliclazide => H+ + H2O + carboxy-gliclazide  (endoplasmic reticulum)
   Evidence: PMID 18204476, 1794262, 17517049, 8825191, 3984386 Closed in the default model.

433. CRGLZitr (MAR12938)
   carboxy-gliclazide [endoplasmic reticulum] => carboxy-gliclazide [cytosol] Closed in the default model.

434. excretion of carboxy-gliclazide into hepatic vein (MAR12532)
   carboxy-gliclazide [cytosol] => carboxy-gliclazide [extracellular]
   Evidence: PMID 8825191 Closed in the default model.

435. hydroxylation of cerivastatin-M1 to M24 in hepatocytes (MAR12533), EC 1.14.14.1, 1.14.13.-
   H+ + NADPH + O2 + cerivastatin-M1 => H2O + NADP+ + cerivastatin-M24  (endoplasmic reticulum)
   Genes: CYP2C8 or CYP3A4
   Evidence: PMID 10976657, 12433802, 9172950, 10976657, 20739906, 9804052, 11129127 Closed in the default model.

436. CRVSM24itr (MAR12941)
   cerivastatin-M24 [endoplasmic reticulum] => cerivastatin-M24 [cytosol] Closed in the default model.

437. efflux of cerivastatin-M24 into bile (MAR12547)
   ATP [cytosol] + H2O [cytosol] + cerivastatin-M24 [cytosol] => ADP [cytosol] + H+ [cytosol] + Pi [cytosol] + cerivastatin-M24 [extracellular]
   Genes: ABCG2 Closed in the default model.

438. exit of cerivastatin-M24 into hepatic vein (MAR12548)
   cerivastatin-M24 [cytosol] => cerivastatin-M24 [extracellular]
   Evidence: PMID 10976657 Closed in the default model.

439. exit of cerivastatin-M1 into hepatic vein (MAR12534)
   cerivastatin-M1 [cytosol] => cerivastatin-M1 [extracellular]
   Evidence: PMID 10976657 Closed in the default model.

440. demethylation of cerivastatin-M23 to M24 in hepatocytes (MAR12535), EC 1.14.14.1, 1.14.13.-
   2 H+ + NADPH + O2 + SAH + cerivastatin-M23 => H2O2 + NADP+ + SAM + cerivastatin-M24  (endoplasmic reticulum)
   Genes: CYP2C8 or CYP3A4
   Evidence: PMID 10976657, 12433802, 9172950, 10976657, 20739906, 9804052, 11129127 Closed in the default model.

441. cerivastatin uptake by hepatocytes by active transport (MAR12536)
   ATP [cytosol] + H2O [cytosol] + cerivastatin [extracellular] => ADP [cytosol] + H+ [cytosol] + Pi [cytosol] + cerivastatin [cytosol]
   Evidence: PMID 10976657 Closed in the default model.

442. efflux of cerivastatin by P-gp or BCRP from the enterocytes into lumen (MAR12537), EC 3.6.3.44
   ATP [cytosol] + H2O [cytosol] + cerivastatin [cytosol] => ADP [cytosol] + H+ [cytosol] + Pi [cytosol] + cerivastatin [extracellular]
   Genes: ABCB1 or ABCG2
   Evidence: PMID 20103563 Closed in the default model.

443. cerivastatin uptake by enterocytes (MAR12550)
   cerivastatin [extracellular] => cerivastatin [cytosol]
   Evidence: PMID 10976657 Closed in the default model.

444. CRVSitr (MAR12939)
   cerivastatin [cytosol] => cerivastatin [endoplasmic reticulum] Closed in the default model.

445. demethylation of cerivastatin to M1 in hepatocytes (MAR12539), EC 1.14.14.1, 1.14.13.-
   2 H+ + NADPH + O2 + SAH + cerivastatin => H2O2 + NADP+ + SAM + cerivastatin-M1  (endoplasmic reticulum)
   Genes: CYP2C8 or CYP3A4
   Evidence: PMID 12433802, 9172950, 10976657, 20739906, 9804052, 11129127 Closed in the default model.

446. glucuronidation of cerivastatin-M1 (MAR12557), EC 2.4.1.17
   UDP-glucuronate + cerivastatin-M1 => H+ + UDP + cerivastatin-M1-glucuronide  (endoplasmic reticulum)
   Genes: UGT1A1 or UGT1A3
   Evidence: PMID 9172950, 11950779, 15801541

447. beta-glucuronidase of cerivastatin-M1-glucuronide to M1 form (MAR12540), EC 3.2.1.31
   H2O + cerivastatin-M1-glucuronide => glucuronate + cerivastatin-M1  (endoplasmic reticulum)
   Genes: GUSB
   Evidence: PMID 9172950, 11950779, 15801541

448. spontaneous conversion of glucuronide to cerivastatin-M22 in hepatocytes (MAR12542)
   SAM + cerivastatin-M1-glucuronide => glucuronate + H+ + SAH + cerivastatin-M22  (endoplasmic reticulum)
   Evidence: PMID 9172950, 11950779, 15801541 Closed in the default model.

449. CRVSM22itr (MAR12940)
   cerivastatin-M22 [endoplasmic reticulum] => cerivastatin-M22 [cytosol] Closed in the default model.

450. de-lactonization of cerivastatin-M22 to cerivastatin-M1 in hepatocytes (MAR12538)
   H+ + H2O + SAH + cerivastatin-M22 => SAM + cerivastatin-M1  (cytosol)
   Evidence: PMID 9172950, 11950779, 15801541 Closed in the default model.

451. efflux of cerivastatin-M1 into bile (MAR12541)
   ATP [cytosol] + H2O [cytosol] + cerivastatin-M1 [cytosol] => ADP [cytosol] + H+ [cytosol] + Pi [cytosol] + cerivastatin-M1 [extracellular]
   Genes: ABCG2 Closed in the default model.

452. hydroxylation of cerivastatin to M23 in hepatocytes (MAR12543), EC 1.14.14.1
   H+ + NADPH + O2 + cerivastatin => H2O + NADP+ + cerivastatin-M23  (endoplasmic reticulum)
   Genes: CYP2C8
   Evidence: PMID 12433802, 9172950, 10976657, 20739906, 9804052, 11129127 Closed in the default model.

453. glucuronidation of cerivastatin-M23 (MAR12558), EC 2.4.1.17
   UDP-glucuronate + cerivastatin-M23 => H+ + UDP + cerivastatin-M23-glucuronide  (endoplasmic reticulum)
   Genes: UGT1A1 or UGT1A3
   Evidence: PMID 9172950, 11950779, 15801541

454. beta-glucuronidase of cerivastatin-M23-glucuronide to M23 form (MAR12544), EC 3.2.1.31
   H2O + cerivastatin-M23-glucuronide => glucuronate + cerivastatin-M23  (endoplasmic reticulum)
   Genes: GUSB
   Evidence: PMID 9172950, 11950779, 15801541

455. spontaneous conversion of glucuronide to cerivastatin-M31 in hepatocytes (MAR12549)
   SAM + cerivastatin-M23-glucuronide => glucuronate + H+ + SAH + cerivastatin-M31  (endoplasmic reticulum)
   Evidence: PMID 9172950, 11950779, 15801541 Closed in the default model.

456. cerivastatin uptake by hepatocytes (MAR12551)
   HCO3- [cytosol] + cerivastatin [extracellular] => HCO3- [extracellular] + cerivastatin [cytosol]
   Genes: SLCO1B1 Closed in the default model.

457. uptake of cyclosporine by the enterocytes (MAR12555)
   cyclosporine [extracellular] <=> cyclosporine [cytosol]
   Evidence: PMID 1540489

458. efflux of cyclosporine by P-gp from the enterocytes into lumen (MAR12556), EC 3.6.3.44
   ATP [cytosol] + H2O [cytosol] + cyclosporine [cytosol] => ADP [cytosol] + H+ [cytosol] + Pi [cytosol] + cyclosporine [extracellular]
   Genes: ABCB1
   Evidence: PMID 20103563

459. CSAitr (MAR12943)
   cyclosporine [cytosol] => cyclosporine [endoplasmic reticulum] Closed in the default model.

460. formation of deoxy-fluvastatin-dinor (MAR12562), EC 1.3.3.6, 4.2.1.17, 1.1.1.35, 2.3.1.16
   CoA + H2O + NAD+ + fluvastatin => acetyl-CoA + H+ + H2O2 + NADH + deoxy-fluvastatin-dinor  (peroxisome)
   Genes: ACAA1 or EHHADH or HSD17B4 or ACOX1
   Evidence: PMID 9804052, 8104114 Closed in the default model.

461. oxidation of fluvastatin to N-desisopropyl-fluvastatin in hepatocytes (MAR12564), EC 1.14.13.-
   4 H+ + NADPH + O2 + 3 SAH + fluvastatin => H2O2 + NADP+ + 3 SAM + N-desisopropyl-fluvastatin  (endoplasmic reticulum)
   Genes: CYP2C9
   Evidence: PMID 10064574, 11368292, 8104114, 9804052 Closed in the default model.

462. excretion of dehydro-gliclazide into bile (MAR12566)
   ATP [cytosol] + H2O [cytosol] + dehydro-gliclazide [cytosol] => ADP [cytosol] + H+ [cytosol] + Pi [cytosol] + dehydro-gliclazide [extracellular]
   Evidence: PMID 1794262 Closed in the default model.

463. dehydrogenation of gliclazide to dehydro-gliclazide in hepatocytes (MAR12567)
   NADP+ + Gliclazide => H+ + NADPH + dehydro-gliclazide  (cytosol)
   Evidence: PMID 8825191 Closed in the default model.

464. excretion of dehydro-gliclazide into hepatic vein (MAR12568)
   dehydro-gliclazide [cytosol] => dehydro-gliclazide [extracellular]
   Evidence: PMID 8825191 Closed in the default model.

465. oxidation of pravastatin to desacyl pravastatin in hepatocytes (MAR12569), EC 1.14.13.-
   6 H+ + NADPH + 5 SAH + pravastatin => 2 H2O + NADP+ + 5 SAM + desacyl dehydro-pravastatin  (endoplasmic reticulum)
   Genes: CYP3A4
   Evidence: PMID 9929499, 1680649, 9804052, 11192474

466. DSPVSitr (MAR12946)
   desacyl dehydro-pravastatin [endoplasmic reticulum] <=> desacyl dehydro-pravastatin [cytosol]

467. efflux of desacyl dehydro-pravastatin into bile (MAR12570)
   ATP [cytosol] + H2O [cytosol] + desacyl dehydro-pravastatin [cytosol] => ADP [cytosol] + H+ [cytosol] + Pi [cytosol] + desacyl dehydro-pravastatin [extracellular]
   Genes: ABCC2 or ABCB11 or ABCG2
   Evidence: PMID 16714062, 17177112 Closed in the default model.

468. exit of desacyl dehydro-pravastatin into hepatic vein (MAR12571)
   desacyl dehydro-pravastatin [cytosol] <=> desacyl dehydro-pravastatin [extracellular]
   Evidence: PMID 1680649, 11192473, 9804052, 16714062, 18563955

469. formation of epoxy derivative of tacrolimus in hepatocytes (MAR12572)
   3 H+ + O2 + 3 SAH + Tacrolimus => 3 SAM + 31-O-Desmethyl,19-Hydroxy,37, 39-Epoxy-tacrolimus  (endoplasmic reticulum)
   Evidence: PMID 12190331, 7536652, 17965516, 16501005 Closed in the default model.

470. glucuronidation of fluvastatin (MAR12720)
   UDP-glucuronate + fluvastatin => H+ + UDP + fluvstatin-glucuronide  (endoplasmic reticulum)
   Evidence: PMID 15801541, 11950779, 8104114 Closed in the default model.

471. spontaneous conversion of glucuronide to trans-lactone-fluvastatin in hepatocytes (MAR12857)
   fluvstatin-glucuronide => glucuronate + trans-lactone-fluvastatin  (endoplasmic reticulum)
   Evidence: PMID 15801541, 11950779, 8104114 Closed in the default model.

472. hydrolysis of lactone to fluvastatin in hepatocytes (MAR12724)
   H2O + trans-lactone-fluvastatin => fluvastatin  (endoplasmic reticulum)
   Evidence: PMID 15801541, 11950779, 8104114 Closed in the default model.

473. TLACFVSitr (MAR12984)
   trans-lactone-fluvastatin [endoplasmic reticulum] => trans-lactone-fluvastatin [cytosol] Closed in the default model.

474. exit of trans-lactone-fluvastatin into hepatic vein for excretion in urine (MAR12858)
   trans-lactone-fluvastatin [cytosol] => trans-lactone-fluvastatin [extracellular]
   Evidence: PMID 8104114, 11368292 Closed in the default model.

475. efflux of fluvastatin into bile for excretion into faeces (MAR12725)
   ATP [cytosol] + H2O [cytosol] + fluvastatin [cytosol] => ADP [cytosol] + H+ [cytosol] + Pi [cytosol] + fluvastatin [extracellular] Closed in the default model.

476. uptake of fluvastatin by enterocytes (MAR12727)
   HCO3- [cytosol] + fluvastatin [extracellular] => HCO3- [extracellular] + fluvastatin [cytosol]
   Genes: SLCO2B1 Closed in the default model.

477. efflux of fluvastatin from enterocytes into portal blood (MAR12726)
   fluvastatin [cytosol] => fluvastatin [extracellular]
   Evidence: PMID 11368292 Closed in the default model.

478. threo isomer formation of fluvastatin (MAR12854)
   fluvastatin => threo-isomer of fluvastain  (cytosol)
   Evidence: PMID 8104114 Closed in the default model.

479. exit of threo-isomer of fluvastain into hepatic vein for excretion in urine (MAR12855)
   threo-isomer of fluvastain [cytosol] => threo-isomer of fluvastain [extracellular]
   Evidence: PMID 8104114, 11368292 Closed in the default model.

480. FVSitx (MAR12948)
   fluvastatin [cytosol] => fluvastatin [peroxisome] Closed in the default model.

481. FVSCOAhc (MAR12994)
   ATP + CoA + fluvastatin => AMP + PPi + fluvastatin-CoA form  (cytosol) Closed in the default model.

482. FVSCOAitx (MAR12949)
   fluvastatin-CoA form [cytosol] => fluvastatin-CoA form [peroxisome] Closed in the default model.

483. beta oxidation (4 cycles) & CYP oxidation of fluvastatin-CoA to des-isoproylpropionic-acid-fluvastatin-CoA in hepatocytes (MAR12808), EC 1.3.3.6, 4.2.1.17, 1.1.1.35, 2.3.1.16, 1.14.13.-
   4 CoA + 2 H2O + 4 NAD+ + NADPH + 2 O2 + fluvastatin-CoA form => 4 acetyl-CoA + 3 H+ + 2 H2O2 + 4 NADH + NADP+ + des-isoproylpropionic-acid-fluvastatin-CoA  (peroxisome)
   Genes: ACAA1 or EHHADH or HSD17B4 or CYP2C9 or ACOX1
   Evidence: PMID 9804052, 8104114 Closed in the default model.

484. PROFVSCOAitx (MAR12973)
   des-isoproylpropionic-acid-fluvastatin-CoA [peroxisome] => des-isoproylpropionic-acid-fluvastatin-CoA [cytosol] Closed in the default model.

485. thioesterase/ hydrolase for release of des-isoproylpropionic-acid-fluvastatin in hepatocytes (MAR12809)
   H2O + 2 SAM + des-isoproylpropionic-acid-fluvastatin-CoA => CoA + 2 H+ + 2 SAH + des-isoproylpropionic-acid-fluvastatin  (cytosol)
   Evidence: PMID 9804052, 8104114 Closed in the default model.

486. exit of des-isoproylpropionic-acid-fluvastatin into hepatic vein (MAR12810)
   des-isoproylpropionic-acid-fluvastatin [cytosol] => des-isoproylpropionic-acid-fluvastatin [extracellular]
   Evidence: PMID 8104114, 11368292 Closed in the default model.

487. FVSitr (MAR13023)
   fluvastatin [cytosol] => fluvastatin [endoplasmic reticulum] Closed in the default model.

488. excretion of gliclazide into bile (MAR12730)
   ATP [cytosol] + H2O [cytosol] + Gliclazide [cytosol] => ADP [cytosol] + H+ [cytosol] + Pi [cytosol] + Gliclazide [extracellular]
   Evidence: PMID 1794262 Closed in the default model.

489. uptake of gliclazide into enterocytes (MAR12731)
   Gliclazide [extracellular] => Gliclazide [cytosol]
   Evidence: PMID 18844675, 1794262 Closed in the default model.

490. GLZitr (MAR12953)
   Gliclazide [cytosol] => Gliclazide [endoplasmic reticulum] Closed in the default model.

491. oxidation of gliclazide to methyl-hydroxy-gliclazide in hepatocytes (MAR12790), EC 1.14.13.-, 1.14.14.1
   H+ + NADPH + O2 + Gliclazide => H2O + NADP+ + Methyl-hydroxy-gliclazide  (endoplasmic reticulum)
   Genes: CYP2C18 or CYP2C9 or CYP2C19
   Evidence: PMID 18204476, 1794262, 17517049, 8825191, 3984386 Closed in the default model.

492. MHGLZitr (MAR13017)
   Methyl-hydroxy-gliclazide [endoplasmic reticulum] => Methyl-hydroxy-gliclazide [cytosol] Closed in the default model.

493. excretion of Methyl-hydroxy-gliclazide into bile (MAR12789)
   ATP [cytosol] + H2O [cytosol] + Methyl-hydroxy-gliclazide [cytosol] => ADP [cytosol] + H+ [cytosol] + Pi [cytosol] + Methyl-hydroxy-gliclazide [extracellular]
   Evidence: PMID 1794262 Closed in the default model.

494. excretion of Methyl-hydroxy-gliclazide into hepatic vein (MAR12791)
   Methyl-hydroxy-gliclazide [cytosol] => Methyl-hydroxy-gliclazide [extracellular]
   Evidence: PMID 8825191 Closed in the default model.

495. oxidation of losartan to active metabolite EXP3174 (M6) in hepatocytes (MAR12756), EC 1.14.13.-
   O2 + Losartan => H+ + H2O + Losartan-E3174/ losartan-M6  (endoplasmic reticulum)
   Genes: CYP2C9 or CYP3A4
   Evidence: PMID 16029066, 7736913, 1352222, 8529329, 7736926, 11408373 Closed in the default model.

496. glucuronidation of losartan-M6 to losartan-M4 in hepatocytes (MAR12765)
   UDP-glucuronate + Losartan-E3174/ losartan-M6 => UDP + Losartan-M4 (glucuronide derivative)  (endoplasmic reticulum)
   Evidence: PMID 16029066, 1352222, 18378273 Closed in the default model.

497. LST4EXPitr (MAR13016)
   Losartan-E3174/ losartan-M6 [endoplasmic reticulum] => Losartan-E3174/ losartan-M6 [cytosol] Closed in the default model.

498. uptake of Losartan-E3174 into hepatocytes (MAR12757)
   chloride [cytosol] + Losartan-E3174/ losartan-M6 [extracellular] => chloride [extracellular] + Losartan-E3174/ losartan-M6 [cytosol]
   Evidence: PMID 12024214 Closed in the default model.

499. uptake of losartan via antiport into enterocytes (MAR12772)
   chloride [cytosol] + Losartan [extracellular] <=> chloride [extracellular] + Losartan [cytosol]
   Evidence: PMID 12024214

500. efflux of Torasemide-M1 into hepatic vein (MAR12859)
   chloride [extracellular] + Torasemide-M1 [cytosol] => chloride [cytosol] + Torasemide-M1 [extracellular]
   Evidence: PMID 9474471 Closed in the default model.

501. uptake of Losartan-N2-glucuronide / Losartan-M7 into hepatocytes (MAR12771)
   chloride [cytosol] + Losartan-N2-glucuronide / Losartan-M7 [extracellular] => chloride [extracellular] + Losartan-N2-glucuronide / Losartan-M7 [cytosol]
   Evidence: PMID 12024214 Closed in the default model.

502. efflux of Torasemide-M3 into hepatic vein (MAR12861)
   chloride [extracellular] + Torasemide-M3 [cytosol] => chloride [cytosol] + Torasemide-M3 [extracellular]
   Evidence: PMID 9474471 Closed in the default model.

503. efflux of Torasemide-M5 into hepatic vein (MAR12863)
   chloride [extracellular] + Torasemide-M5 [cytosol] => chloride [cytosol] + Torasemide-M5 [extracellular]
   Evidence: PMID 9474471 Closed in the default model.

504. efflux of Torasemide into hepatic vein (MAR12866)
   chloride [extracellular] + Torasemide [cytosol] => chloride [cytosol] + Torasemide [extracellular]
   Evidence: PMID 9474471 Closed in the default model.

505. uptake of torasemide into enterocytes via antiport (MAR12865)
   HCO3- [cytosol] + Torasemide [extracellular] => HCO3- [extracellular] + Torasemide [cytosol] Closed in the default model.

506. TMDitr (MAR12986)
   Torasemide [cytosol] => Torasemide [endoplasmic reticulum] Closed in the default model.

507. tolyl methylhydroxylation of torasemide in hepatocytes (MAR12860), EC 1.14.13.-
   H+ + NADPH + O2 + Torasemide => H2O + NADP+ + Torasemide-M1  (endoplasmic reticulum)
   Genes: CYP2C9
   Evidence: PMID 7891318, 9474471, 15592327, 16969365, 19442083 Closed in the default model.

508. oxidation of torasemide-M1 to M5 in hepatocytes (MAR12864), EC 1.14.13.-
   O2 + Torasemide-M1 => H+ + H2O + Torasemide-M5  (endoplasmic reticulum)
   Genes: CYP2C9
   Evidence: PMID 7891318, 9474471, 15592327, 16969365, 19442083 Closed in the default model.

509. TMDM1itr (MAR12987)
   Torasemide-M1 [endoplasmic reticulum] => Torasemide-M1 [cytosol] Closed in the default model.

510. hydroxylation of torasemide to torasemide-M3 in hepatocytes (MAR12862)
   H+ + NADPH + O2 + Torasemide => H2O + NADP+ + Torasemide-M3  (endoplasmic reticulum)
   Evidence: PMID 7891318, 9474471, 15592327, 16969365, 19442083 Closed in the default model.

511. uptake of torasemide into hepatocytes via OAT1 (MAR12867)
   AKG [cytosol] + Na+ [extracellular] + Torasemide [extracellular] => AKG [extracellular] + Na+ [cytosol] + Torasemide [cytosol]
   Genes: SLC22A6
   Evidence: PMID 15039295, 16934049, 15592327, 10919840 Closed in the default model.

512. uptake of torasemide into enterocytes via diffusion (MAR12868)
   Torasemide [extracellular] => Torasemide [cytosol] Closed in the default model.

513. efflux of losartan by P-gp from the enterocytes into lumen (MAR12760), EC 3.6.3.44
   ATP [cytosol] + H2O [cytosol] + Losartan [cytosol] => ADP [cytosol] + H+ [cytosol] + Pi [cytosol] + Losartan [extracellular]
   Genes: ABCB1
   Evidence: PMID 20103563

514. uptake of losartan via diffusion into enterocytes (MAR12773)
   Losartan [extracellular] => Losartan [cytosol]
   Evidence: PMID 10725273, 18824524 Closed in the default model.

515. LSTNitr (MAR12959)
   Losartan [cytosol] => Losartan [endoplasmic reticulum] Closed in the default model.

516. formation of losartan-N1-glucuronide in hepatocytes (MAR12758), EC 2.4.1.17
   UDP-glucuronate + Losartan => UDP + Losartan-N1-glucuronide  (endoplasmic reticulum)
   Genes: UGT1A10
   Evidence: PMID 18378273 Closed in the default model.

517. oxidation of losartan to Losartan-M1 in hepatocytes (MAR12761), EC 1.14.13.-
   H+ + NADPH + O2 + Losartan => H2O + NADP+ + Losartan-M1  (endoplasmic reticulum)
   Genes: CYP2C9 or CYP3A4
   Evidence: PMID 16029066, 1352222, 18378273 Closed in the default model.

518. oxidation of losartan to Losartan-M2 in hepatocytes (MAR12763), EC 1.14.13.-
   H+ + NADPH + O2 + Losartan => H2O + NADP+ + Losartan-M2  (endoplasmic reticulum)
   Genes: CYP2C9 or CYP3A4
   Evidence: PMID 16029066, 1352222, 18378273 Closed in the default model.

519. oxidation of losartan to Losartan-M5 in hepatocytes (MAR12767), EC 1.14.13.-
   H+ + NADPH + O2 + Losartan => H2O + NADP+ + Losartan-M5  (endoplasmic reticulum)
   Genes: CYP2C9 or CYP3A4
   Evidence: PMID 16029066, 1352222, 18378273 Closed in the default model.

520. glucuronidation of losartan to losartan-M7/Losartan-N2-glucuronide in hepatocytes (MAR12770), EC 2.4.1.17
   UDP-glucuronate + Losartan => UDP + Losartan-N2-glucuronide / Losartan-M7  (endoplasmic reticulum)
   Genes: UGT2B7 or UGT2B17 or UGT1A9 or UGT1A1 or UGT1A8 or UGT1A10 or UGT1A3 or UGT1A7 or UGT1A4
   Evidence: PMID 16029066, 1352222, 18378273 Closed in the default model.

521. LSTNM7itr (MAR12964)
   Losartan-N2-glucuronide / Losartan-M7 [endoplasmic reticulum] => Losartan-N2-glucuronide / Losartan-M7 [cytosol] Closed in the default model.

522. reconversion of open acid form to lactone form of lovastatin (MAR12774)
   ATP + lovastatin-hydroxyacid form => AMP + PPi + lovastatin lactone form  (cytosol)
   Evidence: PMID 11560866, 7905377, 11950779 Closed in the default model.

523. conversion of pro-durg lovastatin to active hydroxyacid form in hepatocytes (MAR12775), EC 3.1.1.2
   H2O + lovastatin lactone form => H+ + lovastatin-hydroxyacid form  (cytosol)
   Genes: PON3
   Evidence: PMID 9929499, 15772423, 1929403

524. efflux of lovastatin acid by P-gp from the enterocytes into lumen (MAR12776), EC 3.6.3.44
   ATP [cytosol] + H2O [cytosol] + lovastatin-hydroxyacid form [cytosol] => ADP [cytosol] + H+ [cytosol] + Pi [cytosol] + lovastatin-hydroxyacid form [extracellular]
   Genes: ABCB1
   Evidence: PMID 20103563

525. LVSTACIDitr (MAR12967)
   lovastatin-hydroxyacid form [cytosol] => lovastatin-hydroxyacid form [endoplasmic reticulum] Closed in the default model.

526. hydroxylation of lovastatin-hydroxyacid form to 6-beta-hydroxy-lovastatin-acid form (MAR12777), EC 1.14.13.-, 1.14.14.1
   H+ + NADPH + O2 + lovastatin-hydroxyacid form => H2O + NADP+ + 6'-beta-hydroxy-lovastatin-acid form  (endoplasmic reticulum)
   Genes: CYP3A5 or CYP2C8 or CYP3A4
   Evidence: PMID 15998357 Closed in the default model.

527. 6HLVSTACIDitr (MAR12916)
   6'-beta-hydroxy-lovastatin-acid form [endoplasmic reticulum] => 6'-beta-hydroxy-lovastatin-acid form [cytosol] Closed in the default model.

528. hydroxylation of lovastatin-hydroxyacid form to 6-beta-hydroxy-lovastatin-acid form (MAR12778), EC 1.14.13.-, 1.14.14.1
   H+ + NADPH + O2 + lovastatin-hydroxyacid form => 2 H2O + NADP+ + 6'-exomethylene-lovastatin-acid form  (endoplasmic reticulum)
   Genes: CYP3A5 or CYP2C8 or CYP3A4
   Evidence: PMID 15998357 Closed in the default model.

529. 6MELVACIDitr (MAR12919)
   6'-exomethylene-lovastatin-acid form [endoplasmic reticulum] => 6'-exomethylene-lovastatin-acid form [cytosol] Closed in the default model.

530. efflux of lovastatin lactone by P-gp from the enterocytes into lumen (MAR12782), EC 3.6.3.44
   ATP [cytosol] + H2O [cytosol] + lovastatin lactone form [cytosol] => ADP [cytosol] + H+ [cytosol] + Pi [cytosol] + lovastatin lactone form [extracellular]
   Genes: ABCB1
   Evidence: PMID 20103563

531. uptake of lovastatin by enterocytes (MAR12783)
   lovastatin lactone form [extracellular] <=> lovastatin lactone form [cytosol]
   Evidence: PMID 16714062

532. LVSTitr (MAR12965)
   lovastatin lactone form [cytosol] <=> lovastatin lactone form [endoplasmic reticulum]

533. oxidation of lovastatin to 3-hydroxy-lovastatin in hepatocytes (MAR12779), EC 1.14.13.-, 1.14.14.1
   H+ + NADPH + O2 + lovastatin lactone form => H2O + NADP+ + 3''-hydroxy-lovastatin lactone form  (endoplasmic reticulum)
   Genes: CYP3A5 or CYP2C8 or CYP3A4
   Evidence: PMID 1929403, 15998357, 11029845

534. 3HLVSTitr (MAR12893)
   3''-hydroxy-lovastatin lactone form [endoplasmic reticulum] <=> 3''-hydroxy-lovastatin lactone form [cytosol]

535. oxidation of lovastatin to 6-beta-hydroxy-lovastatin in hepatocytes (MAR12780), EC 1.14.13.-, 1.14.14.1
   H+ + NADPH + O2 + lovastatin lactone form => H2O + NADP+ + 6'-beta-hydroxy-lovastatin lactone form  (endoplasmic reticulum)
   Genes: CYP3A5 or CYP2C8 or CYP3A4
   Evidence: PMID 1929403, 15998357, 11029845 Closed in the default model.

536. 6HLVSTitr (MAR12915)
   6'-beta-hydroxy-lovastatin lactone form [endoplasmic reticulum] => 6'-beta-hydroxy-lovastatin lactone form [cytosol] Closed in the default model.

537. oxidation of lovastatin to 6-exomethylene-lovastatin in hepatocytes (MAR12781), EC 1.14.13.-, 1.14.14.1
   H+ + NADPH + O2 + lovastatin lactone form => 2 H2O + NADP+ + 6'-exomethylene-lovastatin lactone form  (endoplasmic reticulum)
   Genes: CYP3A5 or CYP2C8 or CYP3A4
   Evidence: PMID 1929403, 15998357, 11029845 Closed in the default model.

538. 6MELVSTitr (MAR12920)
   6'-exomethylene-lovastatin lactone form [endoplasmic reticulum] => 6'-exomethylene-lovastatin lactone form [cytosol] Closed in the default model.

539. efflux of midazolam-glucuronide into hepatic vein (MAR12784)
   Midazolam-glucuronide [cytosol] => Midazolam-glucuronide [extracellular]
   Evidence: PMID 18256203, 7199324 Closed in the default model.

540. uptake of midazolam by enterocytes (MAR12785)
   Midazolam [extracellular] <=> Midazolam [cytosol]
   Evidence: PMID 17498391

541. efflux of midazolam by P-gp from the enterocytes into lumen (MAR12786), EC 3.6.3.44
   ATP [cytosol] + H2O [cytosol] + Midazolam [cytosol] => ADP [cytosol] + H+ [cytosol] + Pi [cytosol] + Midazolam [extracellular]
   Genes: ABCB1
   Evidence: PMID 12751631

542. MDZitr (MAR12968)
   Midazolam [cytosol] => Midazolam [endoplasmic reticulum] Closed in the default model.

543. MDZGLChr (MAR12995)
   UDP-glucuronate + Midazolam => UDP + Midazolam-glucuronide  (endoplasmic reticulum) Closed in the default model.

544. MDZGLCitr (MAR12969)
   Midazolam-glucuronide [endoplasmic reticulum] => Midazolam-glucuronide [cytosol] Closed in the default model.

545. pravastatin efflux into lumen for excretion into feces (MAR12821)
   ATP [cytosol] + H2O [cytosol] + pravastatin [cytosol] => ADP [cytosol] + H+ [cytosol] + Pi [cytosol] + pravastatin [extracellular]
   Genes: ABCC2 or ABCG2
   Evidence: PMID 17177112 Closed in the default model.

546. uptake of pravastatin by enterocytes via proton coupled mechanism (MAR12825)
   H+ [extracellular] + pravastatin [extracellular] => H+ [cytosol] + pravastatin [cytosol]
   Evidence: PMID 11192473, 1680649, 11192473 Closed in the default model.

547. pravastatin exit into portal blood (MAR12827)
   pravastatin [cytosol] <=> pravastatin [extracellular]
   Evidence: PMID 11192473

548. uptake of pravastatin by enterocytes (MAR12826)
   HCO3- [cytosol] + pravastatin [extracellular] => HCO3- [extracellular] + pravastatin [cytosol]
   Genes: SLCO2B1
   Evidence: PMID 12724351 Closed in the default model.

549. PVSitr (MAR12979)
   pravastatin [cytosol] <=> pravastatin [endoplasmic reticulum]

550. glucuronidation of pravastatin in hepatocytes (MAR12822)
   UDP-glucuronate + pravastatin => H+ + UDP + pravastatin glucuronide  (endoplasmic reticulum)
   Evidence: PMID 1680649, 11950779 Closed in the default model.

551. PVSGLUCitr (MAR12980)
   pravastatin glucuronide [endoplasmic reticulum] => pravastatin glucuronide [cytosol] Closed in the default model.

552. efflux of pravastatin glucuronide into bile (MAR12823)
   ATP [cytosol] + H2O [cytosol] + pravastatin glucuronide [cytosol] => ADP [cytosol] + H+ [cytosol] + Pi [cytosol] + pravastatin glucuronide [extracellular]
   Genes: ABCC2 or ABCB11 or ABCG2
   Evidence: PMID 16714062, 17177112 Closed in the default model.

553. exit of pravastatin glucuronide into hepatic vein (MAR12824)
   pravastatin glucuronide [cytosol] => pravastatin glucuronide [extracellular]
   Evidence: PMID 1680649, 11192473, 9804052, 16714062, 18563955 Closed in the default model.

554. formation of triol metabolite of pravastatin in hepatocytes (MAR12869), EC 1.14.13.-
   2 H+ + 2 NADPH + 2 O2 + pravastatin => H2O2 + 2 NADP+ + triol metabolite of pravastatin  (endoplasmic reticulum)
   Genes: CYP3A4
   Evidence: PMID 9929499, 1680649, 9804052, 11192474 Closed in the default model.

555. TRIPVSitr (MAR13019)
   triol metabolite of pravastatin [endoplasmic reticulum] => triol metabolite of pravastatin [cytosol] Closed in the default model.

556. efflux of triol metabolite of pravastatin into bile (MAR12870)
   ATP [cytosol] + H2O [cytosol] + triol metabolite of pravastatin [cytosol] => ADP [cytosol] + H+ [cytosol] + Pi [cytosol] + triol metabolite of pravastatin [extracellular]
   Genes: ABCC2 or ABCB11 or ABCG2
   Evidence: PMID 16714062, 17177112 Closed in the default model.

557. exit of triol metabolite of pravastatin into hepatic vein (MAR12871)
   triol metabolite of pravastatin [cytosol] => triol metabolite of pravastatin [extracellular]
   Evidence: PMID 1680649, 11192473, 9804052, 16714062, 18563955 Closed in the default model.

558. efflux of simvastatin dihydroxy acid form into bile (MAR12838)
   ATP [cytosol] + H2O [cytosol] + simvastatin dihydroxy acid form [cytosol] => ADP [cytosol] + H+ [cytosol] + Pi [cytosol] + simvastatin dihydroxy acid form [extracellular]
   Genes: ABCB1

559. beta-glucuronidation of simvastatin-acyl-glucuronide to simvastatin dihydroxy acid form (MAR12839), EC 3.2.1.31
   H2O + simvastatin-acyl-glucuronide => glucuronate + H+ + simvastatin dihydroxy acid form  (endoplasmic reticulum)
   Genes: GUSB
   Evidence: PMID 11950779

560. glucuronidation of the open acid form of simvastatin (MAR12843), EC 2.4.1.17
   UDP-glucuronate + simvastatin dihydroxy acid form => UDP + simvastatin-acyl-glucuronide  (endoplasmic reticulum)
   Genes: UGT1A1 or UGT1A3
   Evidence: PMID 11950779

561. spontaneous conversion of glucuronide to lactone form of simvastatin (MAR12842)
   simvastatin-acyl-glucuronide => glucuronate + simvastatin lactone form  (endoplasmic reticulum)
   Evidence: PMID 11950779 Closed in the default model.

562. SMVitr (MAR13012)
   simvastatin lactone form [cytosol] <=> simvastatin lactone form [endoplasmic reticulum]

563. efflux of simvastatin dihydroxy acid form into hepatic vein (MAR12840)
   simvastatin dihydroxy acid form [cytosol] => simvastatin dihydroxy acid form [extracellular]
   Evidence: PMID 1971563 Closed in the default model.

564. efflux of simvastatin by P-gp from the enterocytes into lumen (MAR12841), EC 3.6.3.44
   ATP [cytosol] + H2O [cytosol] + simvastatin lactone form [cytosol] => ADP [cytosol] + H+ [cytosol] + Pi [cytosol] + simvastatin lactone form [extracellular]
   Genes: ABCB1
   Evidence: PMID 15616150

565. uptake of simvastatin by enterocytes (MAR12846)
   simvastatin lactone form [extracellular] <=> simvastatin lactone form [cytosol]
   Evidence: PMID 16714062

566. conversion of simvastatin pro-drug to active form (MAR12844), EC 3.1.1.2
   H2O + simvastatin lactone form => H+ + simvastatin dihydroxy acid form  (cytosol)
   Genes: PON3
   Evidence: PMID 1976071, 9321523, 1971563, 11950779

567. conversion of open acid form to lactone form of simvastatin (MAR12845)
   ATP + simvastatin dihydroxy acid form => AMP + PPi + simvastatin lactone form  (cytosol)
   Evidence: PMID 11950779 Closed in the default model.

568. SMVACIDitr (MAR13020)
   simvastatin dihydroxy acid form [cytosol] => simvastatin dihydroxy acid form [endoplasmic reticulum] Closed in the default model.

569. uptake of simvastatin by hepatocytes (MAR12847)
   HCO3- [cytosol] + simvastatin lactone form [extracellular] => HCO3- [extracellular] + simvastatin lactone form [cytosol]
   Genes: SLCO1B1
   Evidence: PMID 21245207, 19785645, 21942630 Closed in the default model.

570. uptake of tacrolimus by enterocytes (MAR12851)
   Tacrolimus [extracellular] <=> Tacrolimus [cytosol]
   Evidence: PMID 12676880

571. efflux of tacrolimus into intestinal lumen by P-gp (MAR12852)
   ATP [cytosol] + H2O [cytosol] + Tacrolimus [cytosol] => ADP [cytosol] + H+ [cytosol] + Pi [cytosol] + Tacrolimus [extracellular]
   Genes: ABCB1

572. TACRitr (MAR12982)
   Tacrolimus [cytosol] => Tacrolimus [endoplasmic reticulum] Closed in the default model.